iCre1355_hetero (FarukEfe/McMasterU-iGEM-2025-Modelling): Starch metabolism
Organism: Chlamydomonas reinhardtii
6 reactions and 30 genes.

- ATP + D-Glucose 1-phosphate -> ADPglucose + Diphosphate in the chloroplast. glucose-1-phosphate adenylyltransferase (chloroplast) (EC 2.7.7.27), encoded by (Cre13.g567950.t1.2 or Cre07.g331300.t1.2 or Cre16.g683450.t1.2) and Cre03.g188250.t1.2. Closed in the default model.
- 300 ADPglucose + H2O -> 300 ADP + 300 H+ + starch n=300 repeat units (80 repeat units amylose, 220 repeat units amylopectin, corresponds to maize starch) in the chloroplast. starch synthase (300 glc units) (chloroplast), encoded by (Cre06.g289850.t1.1 or Cre06.g270100.t1.1 or Cre10.g444700.t1.1) and (Cre12.g521700.t1.2 or Cre03.g185250.t1.2 or Cre16.g665800.t1.2 or Cre16.g663850.t1.1 or Cre06.g282000.t1.1 or Cre06.g282000.t2.1 or Cre13.g579598.t1.1 or Cre13.g579598.t2.1 or Cre13.g579582.t1.1 or Cre04.g215150.t1.2 or Cre04.g215150.t2.1).
- 49 H2O + 250 Phosphate + starch n=300 repeat units (80 repeat units amylose, 220 repeat units amylopectin, corresponds to maize starch) -> 250 D-Glucose 1-phosphate + 50 alpha-D-glucose in the chloroplast. degradation of starch300 by phosphorylase, amylase, dextrinase, maltase (chloroplast), 1:5 glc-A:g1p (dark-dep rxn), encoded by Cre03.g194700.t1.1 and (Cre07.g336950.t1.1 or Cre12.g552200.t1.2) and (Cre11.g476650.t1.1 or Cre03.g207713.t1.1) and (Cre08.g385500.t1.2 or Cre08.g385500.t2.1 or Cre08.g362450.t1.2 or Cre08.g384750.t1.1) and (Cre06.g307150.t1.1 or Cre06.g270350.t1.1 or Cre01.g044100.t1.2).
- 49 H2O + 250 Phosphate + starch n=300 repeat units (80 repeat units amylose, 220 repeat units amylopectin, corresponds to maize starch) -> 250 D-Glucose 1-phosphate + 50 beta-D-glucose in the chloroplast. degradation of starch300 by phosphorylase, amylase, dextrinase, maltase (chloroplast), 1:5 glc-B:g1p (dark-dep rxn), encoded by Cre03.g194700.t1.1 and (Cre07.g336950.t1.1 or Cre12.g552200.t1.2) and (Cre11.g476650.t1.1 or Cre03.g207713.t1.1) and (Cre08.g385500.t1.2 or Cre08.g385500.t2.1 or Cre08.g362450.t1.2 or Cre08.g384750.t1.1) and (Cre06.g307150.t1.1 or Cre06.g270350.t1.1 or Cre01.g044100.t1.2).
- 74 H2O + 225 Phosphate + starch n=300 repeat units (80 repeat units amylose, 220 repeat units amylopectin, corresponds to maize starch) -> 225 D-Glucose 1-phosphate + 75 alpha-D-glucose in the chloroplast. degradation of starch300 by phosphorylase, amylase, dextrinase, maltase (chloroplast), 1:3 glc-A:g1p (light-dep rxn), encoded by Cre03.g194700.t1.1 and (Cre07.g336950.t1.1 or Cre12.g552200.t1.2) and (Cre11.g476650.t1.1 or Cre03.g207713.t1.1) and (Cre08.g385500.t1.2 or Cre08.g385500.t2.1 or Cre08.g362450.t1.2 or Cre08.g384750.t1.1) and (Cre06.g307150.t1.1 or Cre06.g270350.t1.1 or Cre01.g044100.t1.2). Closed in the default model.
- 74 H2O + 225 Phosphate + starch n=300 repeat units (80 repeat units amylose, 220 repeat units amylopectin, corresponds to maize starch) -> 225 D-Glucose 1-phosphate + 75 beta-D-glucose in the chloroplast. degradation of starch300 by phosphorylase, amylase, dextrinase, maltase (chloroplast), 1:3 glc-B:g1p (light-dep rxn), encoded by Cre03.g194700.t1.1 and (Cre07.g336950.t1.1 or Cre12.g552200.t1.2) and (Cre11.g476650.t1.1 or Cre03.g207713.t1.1) and (Cre08.g385500.t1.2 or Cre08.g385500.t2.1 or Cre08.g362450.t1.2 or Cre08.g384750.t1.1) and (Cre06.g307150.t1.1 or Cre06.g270350.t1.1 or Cre01.g044100.t1.2). Closed in the default model.